Valine degradation in Agrobacterium fabrum str. C58
Subsystem of Agrobacterium tumefaciens str. C58 SEED model (migp11/consistency-analysis), a genome-scale metabolic model of Agrobacterium fabrum str. C58. It holds 8 reactions and 13 genes.

- O2 + 2 Isobutyryl-CoA → 2 H2O + 2 Methacrylyl-CoA in the cytosol. 2-Methylpropanoyl-CoA:oxygen 2,3-oxidoreductase (EC 1.3.99.2), encoded by peg.3869.
- H2O + Methacrylyl-CoA ⇌ (S)-3-Hydroxyisobutyryl-CoA in the cytosol. (S)-3-Hydroxyisobutyryl-CoA hydro-lyase (EC 4.2.1.17), encoded by (peg.1097) or (peg.1824).
- H2O + (S)-3-Hydroxyisobutyryl-CoA → CoA + H+ + 3-Hydroxyisobutyrate in the cytosol. (S)-3-Hydroxyisobutyryl-CoA hydrolase (EC 3.1.2.4), encoded by peg.3899.
- NAD + 3-Hydroxyisobutyrate ⇌ NADH + H+ + 3-Oxo-2-methylpropanoate in the cytosol. 3-Hydroxy-2-methylpropanoate:NAD+ oxidoreductase (EC 1.1.1.31), encoded by (peg.1395) or (peg.3549) or (peg.3627) or (peg.4169) or (peg.4866).
- NAD + CoA + 3-Oxo-2-methylpropanoate ⇌ NADH + CO2 + Propionyl-CoA in the cytosol. 2-Methyl-3-oxopropanoate:NAD+ oxidoreductase (CoA-propanoylating) (EC 1.2.1.27), encoded by peg.970.
- Enzyme N6-(dihydrolipoyl)lysine + Isobutyryl-CoA ⇌ CoA + Enzyme N6-(S-[2-methylpropanoyl]dihydrolipoyl)lysine in the cytosol. 2-methylpropanoyl-CoA:enzyme N6-(dihydrolipoyl)lysine (EC 2.3.1.168), encoded by peg.3866.
- Enzyme N6-(lipoyl)lysine + 2-Methyl-1-hydroxypropyl-TPP ⇌ TPP + Enzyme N6-(S-[2-methylpropanoyl]dihydrolipoyl)lysine in the cytosol. rxn07431 (EC 1.2.4.4), encoded by peg.3867 and peg.3868.
- TPP + H+ + 3-Methyl-2-oxobutanoate → CO2 + 2-Methyl-1-hydroxypropyl-TPP in the cytosol. rxn07430 (EC 1.2.4.4), encoded by peg.3867 and peg.3868.